Carbon fixation in photosynthetic organisms in Bifidobacterium eulemuris
Subsystem of 1765219.0 (lanl/friendlyNets), a genome-scale metabolic model of Bifidobacterium eulemuris. It holds 3 reactions and 3 genes.
The model file names no subsystems; reactions are grouped by the subsystem or pathway that their identifiers have in BiGG, VMH, KEGG or MetaCyc, so a group may be only a fragment of its pathway.

- Sedoheptulose 1,7-bisphosphate ⇌ D-Erythrose4-phosphate + Glycerone-phosphate in the cytosol. Sedoheptulose 1,7-bisphosphate D-glyceraldehyde-3-phosphate-lyase (EC 4.1.2.-, 4.1.2.13), encoded by QOL32213.1.
- D-fructose-6-phosphate + Glyceraldehyde3-phosphate ⇌ D-Xylulose5-phosphate + D-Erythrose4-phosphate in the cytosol. D-Fructose 6-phosphate:D-glyceraldehyde-3-phosphate glycolaldehyde transferase (EC 2.2.1.1), encoded by QOL31299.1.
- Phosphate + D-fructose-6-phosphate → H2O + Acetylphosphate + D-Erythrose4-phosphate in the cytosol. D-fructose-6-phosphate D-erythrose-4-phosphate-lyase (adding phosphate; acetyl-phosphate-forming) (EC 4.1.2.22), encoded by QOL31426.1.

Genes: QOL32213.1, QOL31426.1, QOL31299.1